# Naphthalene degradation - Bacillus sp. LM 4-2
KEGG pathway balm00626
Organism: Bacillus sp. LM 4-2 (Prokaryotes > Bacteria > Bacilli > Bacillus)
Genes are placed on KEGG's reference pathway by orthology. The organism may not use every step.
Class: Metabolism > Xenobiotics biodegradation and metabolism

Reactions
- 1-Hydroxymethylnaphthalene => 1-Naphthaldehyde. 1-Hydroxymethylnaphthalene + NAD+ <=> 1-Naphthaldehyde + NADH + H+ (R06917, EC 1.1.1.1). Catalysed by S-(hydroxymethyl)glutathione dehydrogenase / alcohol dehydrogenase: BsLM_2649.
- (2-Naphthyl)methanol => 2-Naphthaldehyde. (2-Naphthyl)methanol + NAD+ <=> 2-Naphthaldehyde + NADH + H+ (R06927, EC 1.1.1.1). Catalysed by S-(hydroxymethyl)glutathione dehydrogenase / alcohol dehydrogenase: BsLM_2649.
